Lactobacillus mali KCTC 3596 = DSM 20444 (Tjmoutinho/Lactobacillus): Phenylalanine, tyrosine and tryptophan biosynthesis
Organism: Liquorilactobacillus mali KCTC 3596 = DSM 20444
14 reactions and 13 genes.
The model file names no subsystems; reactions are grouped by the subsystem or pathway that their identifiers have in BiGG, VMH, KEGG or MetaCyc, so a group may be only a fragment of its pathway.

1. ATP:shikimate 3-phosphotransferase, EC 2.7.1.71
   ATP + Shikimate ⇌ ADP + H+ + 3-phosphoshikimate  (cytosol)
   Genes: 1046596_._4_._peg_._1298

2. Shikimate:NADP+ 3-oxidoreductase, EC 1.1.1.25, 1.1.1.282
   NADP + Shikimate ⇌ NADPH + H+ + 3-Dehydroshikimate  (cytosol)
   Genes: 1046596_._4_._peg_._1279

3. 5-O-(1-Carboxyvinyl)-3-phosphoshikimate phosphate-lyase (chorismate-forming), EC 4.2.3.5
   5-O--1-Carboxyvinyl-3-phosphoshikimate → Phosphate + Chorismate  (cytosol)
   Genes: 1046596_._4_._peg_._1302

4. Chorismate pyruvate-lyase (amino-accepting), EC 4.1.3.27
   L-Glutamine + Chorismate → Pyruvate + L-Glutamate + H+ + Anthranilate  (cytosol)
   Genes: 1046596_._4_._peg_._1892

5. N-(5-Phospho-D-ribosyl)anthranilate:pyrophosphate phosphoribosyl-transferase, EC 2.4.2.18
   Anthranilate + PRPP → PPi + H+ + N-5-phosphoribosyl-anthranilate  (cytosol)
   Genes: 1046596_._4_._peg_._1894

6. N-(5-Phospho-beta-D-ribosyl)anthranilate ketol-isomerase, EC 5.3.1.24
   N-5-phosphoribosyl-anthranilate ⇌ 1-(2-carboxyphenylamino)-1-deoxyribulose 5-phosphate  (cytosol)
   Genes: 1046596_._4_._peg_._1896

7. 1-(2-Carboxyphenylamino)-1-deoxy-D-ribulose-5-phosphate carboxy-lyase(cyclizing), EC 4.1.1.48
   H+ + 1-(2-carboxyphenylamino)-1-deoxyribulose 5-phosphate → H2O + CO2 + Indoleglycerol phosphate  (cytosol)
   Genes: 1046596_._4_._peg_._1895

8. (1S,2R)-1-C-(indol-3-yl)glycerol 3-phosphate D-glyceraldehyde-3-phosphate-lyase, EC 4.1.2.8, 4.2.1.20
   Indoleglycerol phosphate ⇌ Glyceraldehyde3-phosphate + indol  (cytosol)
   Genes: (1046596_._4_._peg_._1897 or 1046596_._4_._peg_._1906) and 1046596_._4_._peg_._1898

9. L-serine hydro-lyase (adding indole; L-tryptophan-forming), EC 4.2.1.122, 4.2.1.20
   L-Serine + indol → H2O + L-Tryptophan  (cytosol)
   Genes: (1046596_._4_._peg_._1897 or 1046596_._4_._peg_._1906) and 1046596_._4_._peg_._1898

10. chorismate pyruvate-lyase (amino-accepting; anthranilate-forming), EC 4.1.3.27
   NH3 + Chorismate → H2O + Pyruvate + H+ + Anthranilate  (cytosol)
   Genes: 1046596_._4_._peg_._1892

11. L-arogenate:2-oxoglutarate aminotransferase, EC 2.6.1.57, 2.6.1.78
   Oxaloacetate + Pretyrosine ⇌ L-Aspartate + Prephenate  (cytosol)
   Genes: 1046596_._4_._peg_._332

12. Prephenate:NAD+ oxidoreductase(decarboxylating), EC 1.3.1.12
   NAD + Prephenate → NADH + CO2 + p-hydroxyphenylpyruvate  (cytosol)
   Genes: 1046596_._4_._peg_._1299

13. Prephenate:NADP+ oxidoreductase(decarboxylating), EC 1.3.1.13
   NADP + Prephenate → NADPH + CO2 + p-hydroxyphenylpyruvate  (cytosol)
   Genes: 1046596_._4_._peg_._1299

14. 3-Dehydroquinate hydro-lyase, EC 4.2.1.10
   5-Dehydroquinate → H2O + 3-Dehydroshikimate  (cytosol)
   Genes: 1046596_._4_._peg_._1281